One subsystem of AGORA 1.03 Lactobacillus johnsonii DPC 6026, a genome-scale metabolic model of Lactobacillus johnsonii DPC 6026: 5 reactions and 2 genes.

- H2O + mannotriose (beta-1,4) ⇌ D-Galactose + Melibiose in the cytosol. Alpha-galactosidase (EC 3.2.1.22), encoded by 909954.6.peg.293.
- H2O + Stachyose ⇌ D-Galactose + Raffinose in the cytosol. a-galactosidase (stachyose), encoded by 909954.6.peg.293.
- H2O + Raffinose → D-Galactose + Sucrose in the cytosol. Raffinose galactohydrolase (EC 3.2.1, 3.2.1.22), encoded by 909954.6.peg.293.
- H2O + Sucrose → D-Fructose + D-glucose in the cytosol. sucrose hydrolyzing enzyme (EC 2.4.1.10, 2.4.1.4, 2.4.1.9), encoded by 909954.6.peg.239.
- H2O + Melibiose → D-Galactose + D-glucose in the cytosol. a-galactosidase (melibiose) (EC 3.2.1.22), encoded by 909954.6.peg.293.

Genes: 909954.6.peg.293, 909954.6.peg.239

Subsystem: Plant polysaccharide degradation